2702.488 (emmamglass/bacterialvaginosis_interactions): Reactions with no subsystem
Organism: Gardnerella vaginalis
95 reactions and 46 genes.
Gene identifiers with a prefix, such as gvh:HMPREF9231_0802, appear to be sequence matches in KEGG and can belong to other species.

reaction | equation | compartment | EC | gene rule | PMID
rxn03264_c: Atp:L-Selenomethione S-Adenosyltransferase | Selenomethionine + H2O + ATP ⇌ Se-Adenosylselenomethionine + Phosphate + PPi + H+ | cytosol | 2.5.1.6 | gvh:HMPREF9231_0802 or mcu:HMPREF0573_11248 | -
rxn33241_c: O3-Acetyl-L-serine acetate-lyase (adding hydrogen sulfide) | H2S2O3 + O-Acetyl-L-serine + trdrd ⇌ Acetate + Sulfite + L-Cysteine + trdox + H+ | cytosol | 2.5.1.47, 2.5.1.49 | gvh:HMPREF9231_0553 or pfla:Pflav_073950 | -
rxn00265_c: Citrate Oxaloacetate-Lyase (Forming Acetate From The Pro-S Carboxymethyl Group Of Citrate) | Citrate ⇌ Acetate + Oxaloacetate | cytosol | 4.1.3.6 | - | -
rxn05256_c: Amp,Sulfite:Thioredoxin-Disulfide Oxidoreductase(Adenosine-5'-Phosphosulfate-Forming) | APS + trdrd ⇌ AMP + H+ + Sulfite + trdox | cytosol | 1.8.4.10 | - | -
rxn31408_c: Hydrogen Sulfide Nadp Oxidoreductase | 3 H2O + NADP + H2S ⇌ NADPH + 5 H+ + Sulfite | cytosol | - | - | -
rxn10089_c: biotin synthase (ala-L producing) | Dethiobiotin + L-Cysteine → L-Alanine + 2 H+ + BIOT | cytosol | - | - | -
rxn02875_c: N-Acetylmuramoyl-Ala amidohydrolase | N-Acetylmuramoyl-Ala + H2O ⇌ N-Acetyl-D-muramoate + L-Alanine | cytosol | 3.5.1.28 | lagl:BEN83_03485 or mcu:HMPREF0573_11206 or aur:HMPREF9243_1865 or aft:BBF96_05200 or cth:Cthe_0605 | -
rxn30241_c: aminopeptidase (ala-gln) | L-ala-L-gln + H2O ⇌ L-Alanine + L-Glutamine | cytosol | - | - | -
protein_rxn: Protein biosynthesis | 0.5 L-Asparagine + 0.05 L-Histidine + 0.5 L-Alanine + 0.25 L-Arginine + 0.5 L-Aspartate + 0.05 L-Cysteine + 0.25 L-Glutamine + 0.5 L-Glutamate + 0.5 Glycine + 0.5 L-Isoleucine + 0.5 L-Leucine + 0.5 L-Lysine + 0.25 L-Methionine + 0.5 L-Phenylalanine + 0.25 L-Proline + 0.5 L-Serine + 0.5 L-Threonine + 0.05 L-Tryptophan + 0.25 L-Tyrosine + 0.5 L-Valine + H2O + 20 ATP → Protein biosynthesis + 20 ADP + 20 Phosphate | cytosol | - | - | -
biomass_GmPos: Biomass Reaction | 0.4 Protein biosynthesis + 0.15 RNA transcription + 0.05 DNA replication + 0.05 Lipid + 0.2 Cell Wall polymer + 0.2 Cofactor Pool + 20 H2O + 20 ATP → Biomass + 20 ADP + 20 Phosphate | cytosol | - | - | -
rxn30240_c: aminopeptidase (ala-leu) | L-ala-L-leu + H2O ⇌ L-Alanine + L-Leucine | cytosol | - | - | -
rxn30239_c: aminopeptidase (ala-his) | L-ala-L-his + H2O ⇌ L-Alanine + L-Histidine | cytosol | - | - | -
rxn30247_c: aminopeptidase (met-ala) | L-met-L-ala + H2O ⇌ L-Alanine + L-Methionine | cytosol | - | - | -
rxn11258_c: para-aminobenzoate synthetase component II | L-Glutamine + Chorismate → ABEE + Pyruvate + L-Glutamate + H+ | cytosol | - | - | -
rxn34626_c: (S)-2-Acetolactate pyruvate-lyase (carboxylating) | 2-Hydroxyethyl-ThPP + Pyruvate ⇌ (2S)-2-hydroxy-2-methyl-3-oxobutanoate + TPP | cytosol | 2.2.1.6 | gvh:HMPREF9231_0674 | -
rxn31792_c: (S)-2-Aceto-2-hydroxybutanoate pyruvate-lyase (carboxylating) | 2-Oxobutyrate + 2-Hydroxyethyl-ThPP ⇌ 2-Aceto-2-hydroxybutanoate + TPP | cytosol | 2.2.1.6 | gvh:HMPREF9231_0674 | -
rxn33391_c: 2-Acetolactate pyruvate-lyase (carboxylating) | Pyruvate + 2-Hydroxyethyl-ThPP ⇌ TPP + ALCTT | cytosol | 2.2.1.6 | gvh:HMPREF9231_0674 | -
rxn10878_c: Pyruvate Oxidase (2) | H2O + 1.5 O2 + Phosphate + Pyruvate + H+ ⇌ CO2 + 2 H2O2 + Acetylphosphate | cytosol | - | - | -
rxn30091_c: Ornithine Aminotransferase | 2,5-Diaminopentanoate + 2-Oxoglutarate ⇌ L-Glutamate + L-Glutamate5-semialdehyde | cytosol | - | - | -
cofactor_rxn: Cofactor Pool | 0.005 Ca2+ + 0.005 BIOT + 0.005 PAN + 0.005 Pyridoxol + 0.005 Folate + 0.005 Nicotinamide + 0.005 ABEE + 0.005 Riboflavin + 0.005 Thiamin + 0.005 Co2+ + 0.005 Mn2+ + 0.005 Mg + 0.005 Na+ + 0.005 Fe2+ + 0.005 K+ + 0.005 Cl- + 0.005 Acetyl-CoA + 0.0005 CoA + 0.0005 FAD + 0.005 NAD + 0.005 NADH + 0.005 NADP + 0.005 NADPH + 0.005 ATP + 0.005 ADP + 0.5 Phosphate + 0.005 PPi + 0.005 GTP + 0.005 GDP → Cofactor Pool | cytosol | - | - | -
rxn34708_c: biotin carboxylase | H2CO3 + Holo-[carboxylase] + ATP ⇌ Carboxybiotin-carboxyl-carrier protein + ADP + Phosphate + H+ | cytosol | 6.3.4.14 | gvg:HMPREF0421_21230 | -
rxn26310_c: Pled | 2 GTP ⇌ cdiGMP + 2 PPi + 2 H+ | cytosol | 2.7.7.65 | bsed:DN745_08300 or cap:CLDAP_13880 or mbu:Mbur_1899 or gba:J421_2715 or bmx:BMS_2753 or pcay:FRD00_28285 | -
rxn33497_c: Fructokinase | ATP + D-Fructose ⇌ D-fructose-6-phosphate + ADP + H+ | cytosol | 2.7.1.1, 2.7.1.4 | gvh:HMPREF9231_0350 | -
rxn06522_c: Monocarboxylic acid amide amidohydrolase | Monocarboxylic acid amide + H2O ⇌ NH3 + Carboxylic acid | cytosol | 3.5.1.4 | lagg:B0E33_10030 | -
rxn32605_c: dTDPglucose 4-epimerase | dTDPglucose ⇌ dTDP-galactose | cytosol | 5.1.3.2 | gvg:HMPREF0421_21174 or con:TQ29_09885 | -
rxn03372_c: ATP:adenylylsulfate 3'-phosphotransferase | Adenylylselenate + ATP ⇌ 3'-Phosphoadenylylselenate + ADP + H+ | cytosol | 2.7.1.25 | azt:TSH58p_03810 or abq:ABAZ39_06030 or rpe:RPE_1761 or pmob:HG718_01310 or gak:X907_0578 | -
rxn33388_c: R04940 | NADPH + 3'-Phosphoadenylylselenate ⇌ NADP + Adenosine 3-5-bisphosphate + H+ + Selenite | cytosol | - | - | -
rxn32810_c: 3'(2'),5'-BISPHOSPHATE-NUCLEOTIDASE-RXN | Adenosine 3-5-bisphosphate + H2O → AMP + Phosphate | cytosol | 3.1.3.7 | kst:KSMBR1_2007 or dal:Dalk_2742 or gvg:HMPREF0421_20492 | -
rxn06418_c: Hydrogen selenide:NADP+ oxidoreductase | 3 H2O + 3 NADPH + Selenide ⇌ 3 NADP + 10 H+ + Selenite | cytosol | 1.8.1.2 | - | -
rxn11987_c: Hydrogen-sulfide:ferredoxin oxidoreductase | 3 H2O + Selenide + 6 Oxidizedferredoxin ⇌ 7 H+ + Selenite + 6 Reducedferredoxin | cytosol | 1.8.7.1 | - | -
rxn35355_c: Glucose 6-Phosphate Dehydrogenase (G6P-A) | NADP + 6-O-phosphonato-alpha-D-glucopyranose ⇌ NADPH + H+ + 6-phospho-D-glucono-1-5-lactone | cytosol | 1.1.1.49 | gvg:HMPREF0421_21326 | -
rxn21936_c: Os03g0599800 protein | UDP-L-arabinofuranose ⇌ UDP-L-arabinose | cytosol | 5.4.99.30 | gvg:HMPREF0421_20414 or lacy:A4V08_23345 | -
rxn16221_c: CTP:tRNA cytidylyltransferase | CTP + tRNA with a 3' cytidine ⇌ tRNA with a 3' CC + PPi + H+ | cytosol | 2.7.7.72 | chu:CHU_2535 | -
rxn16223_c: ATP:tRNA adenylyltransferase | tRNA with a 3' CC + ATP ⇌ tRNA with a 3' CCA end + PPi + H+ | cytosol | 2.7.7.72 | chu:CHU_2535 | -
rxn34775_c: Melibiose Galactohydrolase (Glc-A) | H2O + Melibiose ⇌ Galactose + ALPHA-D-GLUCOSE | cytosol | - | bcor:BCOR_0138 | -
rxn29965_c: B-Galactosidase | D-Glucose + Galactose → LACT + H2O | cytosol | 3.2.1.108, 3.2.1.23 | lrs:PX52LOC_03356 or alus:STSP2_02529 or tit:Thit_0052 or gvh:HMPREF9231_1385 | -
rxn06485_c: tRNA-guanine:queuine tRNA-ribosyltransferase | Base Q + tRNA guanine ⇌ tRNA queuine + Guanine | cytosol | 2.4.2.29 | gvh:HMPREF9231_0066 | -
rxn06869_c: Udp-Glucose:1,2-Diacyl-3-O-(Alpha-D-Glucopyranosyl)-Sn-Glycerol (1->2) Glucosyltransferase | 1,2-Diacyl-3-O-(alpha-D-glucopyranosyl)-sn-glycerol + UDP-glucose ⇌ Glcalpha1->2Glcalpha1->3acyl2Gro + UDP | cytosol | 2.4.1.208 | fma:FMG_0874 | -
rxn15833_c: 2-dehydro-L-idonate:NADP+ 5-oxidoreductase | 2-Dehydro-D-galactonate + NADP ⇌ 2,5-diketo-D-gluconate + NADPH + H+ | cytosol | 1.1.1.274 | gvg:HMPREF0421_20375 | -
rxn31476_c: R05617_c | 14 Farnesylfarnesylgeraniol + 37 1-4-Dihydroxy-2-naphthoate ⇌ 27 CO2 + 14 PPi + 135 H+ + 47 2dmmq7 | cytosol | - | gvh:HMPREF9231_0993 | -
rxn03378_c: Se-Adenosylselenohomocysteine hydrolase | Se-Adenosylselenohomocysteine + H2O ⇌ Selenohomocysteine + Adenosine | cytosol | 3.3.1.1 | gvg:HMPREF0421_20382 | -
rxn31228_c: Alpha-Amylase, Amy3, Putative / 1,4-Alpha-D-Glucan Glucanohydrolase, Putative | Starch ⇌ Dextrin | cytosol | 3.2.1.1 | gvg:HMPREF0421_20579 | -
rxn32425_c: Cyanoglycoside glucohydrolase | Cyanoglycoside + H2O ⇌ Cyanohydrin + D-Glucose | cytosol | 3.2.1.21 | noa:BKM31_32915 | -
rxn15882_c: ATP:N-acetyl-D-glucosamine 1-phosphotransferase | ATP + N-Acetyl-beta-D-glucosamine ⇌ 2-acetamido-2-deoxy-1-O-phosphonato-alpha-D-glucopyranose + ADP + H+ | cytosol | 2.7.1.162 | mro:MROS_1678 | -
rxn09360_c: UDP-N-acetylmuramate:L-alanyl-gamma-D-glutamyl-meso-diaminopimelate-D-alanine ligase | L-alanine-D-glutamate-meso-2,6-diaminoheptanedioate-D-alanine + ATP + UDP-MurNAc ⇌ UDP-N-acetylmuramoyl-L-alanyl-D-gamma-glutamyl-meso-2,6-diaminopimelate-D-alanine + ADP + Phosphate + H+ | cytosol | - | - | -
rxn09359_c: UDP-N-acetylmuramoyl-L-alanyl-D-gamma-glutamyl-meso-2,6-diaminopimelate-D-alanine L,D-carboxypeptidase | UDP-N-acetylmuramoyl-L-alanyl-D-gamma-glutamyl-meso-2,6-diaminopimelate-D-alanine + H2O ⇌ D-Alanine + UDP-N-acetylmuramoyl-L-alanyl-D-gamma-glutamyl-meso-2-6-diaminopimelate | cytosol | - | - | -
rxn10280_c: palmitoyl-UDP-glucosyltransferase (monoglucosyl) | 1,2-Diacyl-sn-glycerol dihexadecanoyl + UDP-glucose ⇌ Monoglucosyl-1,2 dipalmitoylglycerol + UDP | cytosol | - | - | -
lipid_rxn: Lipid composition | 0.005 Phosphatidylglycerophosphate ditetradecanoyl + 0.005 Phosphatidylglycerophosphate dihexadecanoyl + 0.005 Phosphatidylglycerol dioctadecanoyl + 0.005 Diglucosyl-1,2 dipalmitoylglycerol + 0.005 Diglucosyl-1,2 dimyristoylglycerol + 0.005 Monoglucosyl-1,2 dimyristoylglycerol + 0.005 Monoglucosyl-1,2 dipalmitoylglycerol → Lipid | cytosol | - | - | -
rxn10271_c: palmitoyl-UDP-glucosyltransferase (diglucosyl) | UDP-glucose + Monoglucosyl-1,2 dipalmitoylglycerol ⇌ UDP + Diglucosyl-1,2 dipalmitoylglycerol | cytosol | - | - | -
rxn34879_c: diacylglycerol kinase (n-C16:0) | ATP + 1,2-Diacyl-sn-glycerol dihexadecanoyl ⇌ 1,2-dihexadecanoyl-sn-glycerol 3-phosphate + ADP | cytosol | 2.7.1.107 | - | -
rxn10211_c: palmitoyl-1-acylglycerol-3-phosphate O-acyltransferase | 1-hexadecanoyl-sn-glycerol 3-phosphate + Palmitoyl-CoA ⇌ CoA + 1,2-dihexadecanoyl-sn-glycerol 3-phosphate | cytosol | 2.3.1.51 | - | -
rxn08202_c: CDP-Diacylglycerol pyrophostatase (n-C16:0) | CDP-1,2-dihexadecanoylglycerol + H2O ⇌ CMP + H+ + 1,2-dihexadecanoyl-sn-glycerol 3-phosphate | cytosol | 3.6.1.26 | - | -
rxn08532_c: Fructoselysine Kinase | fructoselysine + ATP ⇌ fructoselysine Phosphate + ADP | cytosol | - | - | -
rxn08530_c: Fructoselysine phosphate deglycase | fructoselysine Phosphate + H2O ⇌ L-Lysine + H+ + D-glucose-6-phosphate | cytosol | - | - | -
rxn18910_c: Sodium Pump | H2O [extracellular] + 2 K+ [extracellular] + ATP [cytosol] + 3 Na+ [extracellular] ⇌ 2 K+ [cytosol] + ADP [cytosol] + Phosphate [cytosol] + H+ [cytosol] + 3 Na+ [cytosol] | several | 3.6.3.9, 7.2.2.l | - | -
rxn08133_c: aminopeptidase (pro-gly) | L-Prolinylglycine + H2O → Glycine + 2 H+ + L-Proline | cytosol | 3.4.11.2 | - | -
rxn39069_c: Decaprenyl diphosphate synthase | 7 Isopentenyldiphosphate + Farnesyldiphosphate ⇌ (E,E,E,E,E,E,E,Z,Z) Decaprenyl diphosphate + 7 PPi + 7 H+ | cytosol | - | - | -
rxn30323_c: undecaprenyl-diphosphate synthase | (E,E,E,E,E,E,E,Z,Z) Decaprenyl diphosphate + Isopentenyldiphosphate ⇌ PPi + H+ + Bactoprenyl diphosphate | cytosol | - | - | -
rxn09532_c: acyl carrier protein synthase, mitochondrial | H2O + CoA → Adenosine 3-5-bisphosphate + 2 H+ + Phosphopantetheine | cytosol | - | - | -
rxn08295_c: diacylglycerol kinase (n-C14:0) | 1,2-Diacyl-sn-glycerol ditetradecanoyl + ATP ⇌ 1,2-ditetradecanoyl-sn-glycerol 3-phosphate + ADP | cytosol | 2.7.1.107 | - | -
rxn08200_c: CDP-Diacylglycerol pyrophostatase (n-C14:0) | CDP-1,2-ditetradecanoylglycerol + H2O ⇌ CMP + H+ + 1,2-ditetradecanoyl-sn-glycerol 3-phosphate | cytosol | 3.6.1.26 | - | -
rxn08084_c: 1-tetradecanoyl-sn-glycerol 3-phosphate O-acyltransferase (n-C14:0) | 1-tetradecanoyl-sn-glycerol 3-phosphate + H+ + Myristoyl-ACP ⇌ 1,2-ditetradecanoyl-sn-glycerol 3-phosphate + ACP | cytosol | 2.3.1.51 | - | -
rxn08547_c: glycerol-3-phosphate acyltransferase (C14:0) | Glycerol-3-phosphate + Myristoyl-ACP ⇌ 1-tetradecanoyl-sn-glycerol 3-phosphate + ACP | cytosol | 2.3.1.15 | - | -
rxn09109_c: Phosphatidylglycerol synthase (n-C14:0) | CDP-1,2-ditetradecanoylglycerol + Glycerol-3-phosphate ⇌ CMP + Phosphatidylglycerophosphate ditetradecanoyl | cytosol | 2.7.8.5 | - | -
rxn05028_c: (E)-Octaprenyl-Diphosphate:Isopentenyl-Diphosphate Octaprenyltranstransferase | Isopentenyldiphosphate + Farnesylfarnesylgeraniol → Solanesyl diphosphate + PPi + H+ | cytosol | 2.5.1.-, 2.5.1.84, 2.5.1.85 | - | -
rxn38904_c: OPPSYN-RXN | Isopentenyldiphosphate + Solanesyl diphosphate → PPi + H+ + (2E,6E,10E,14E,18E,22E,26E,30E,34E)-3,7,11,15,19,23,27,31,35,39-decamethyltetraconta-2,6,10,14,18,22,26,30,34,38-decaen-1-yl diphosphate | cytosol | 2.5.1.- | - | -
rxn30322_c: undecaprenyl-diphosphate synthase | (2E,6E,10E,14E,18E,22E,26E,30E,34E)-3,7,11,15,19,23,27,31,35,39-decamethyltetraconta-2,6,10,14,18,22,26,30,34,38-decaen-1-yl diphosphate + Isopentenyldiphosphate → PPi + H+ + Bactoprenyl diphosphate | cytosol | - | - | -
rxn31437_c: Nicotinate Nucleotide Pyrophosphate Phosphoribosyltransferase Carboxylating | 3 Quinolinate + H+ + 5 PRPP → 6 PPi + 13 CO + 3 Nicotinate ribonucleotide | cytosol | - | - | -
peptidoglycan_rxn: Peptidoglycan synthesis | Undecaprenyl-diphospho-N-acetylmuramoyl-(N-acetylglucosamine)-L-alanyl-gamma-D-glutamyl-L-lysyl-D-alanyl-D-alanine + Undecaprenyl-diphospho-N-acetylmuramoyl--N-acetylglucosamine-L-ala-D-glu-meso-2-6-diaminopimeloyl-D-ala-D-ala + 4 ATP + H2O → generic peptidoglycan (mass) + Bactoprenyl diphosphate + 0.5 D-Alanine + 4 ADP + 4 Phosphate | cytosol | - | - | -
GmPos_cellwall: Gram positive cell wall biosynthesis | 0.05 Teichoic acid + 1.5 generic peptidoglycan (mass) → Cell Wall polymer | cytosol | - | - | -
rxn23024_c: Pyridoxal 5'-Phosphate Synthase (Glutamine Hydrolyzing) | NH3 + ribose-5-phosphate + Glyceraldehyde3-phosphate → Pyridoxal phosphate + 4 H2O + Phosphate + H+ | cytosol | 4.3.3.6 | - | -
rxn13893_c: protoporphyrinogen oxidase anaerobic | ProtoporphyrinogenIX ⇌ 6 H+ + Protoporphyrin | cytosol | - | - | -
rxn28460_c: Protoporphyrinogen oxidase | 3 O2 + 6 H+ + ProtoporphyrinogenIX ⇌ 6 H2O + Protoporphyrin | cytosol | 1.3.3.4 | - | -
rxn09471_c: Fatty acid oxidation (double bond on odd num. carbon), peroxisomal | 6 H2O + 6 NAD + 5 O2 + 6 CoA + Tetradecenoyl-CoA ⇌ 6 NADH + 7 Acetyl-CoA + 5 H2O2 + 7 H+ | cytosol | - | - | -
rxn09463_c: fatty acid oxidation (tetradecansoyl-CoA), peroxisomal | Lignoceroyl-CoA + 3 H2O + 3 NAD + 3 O2 + 3 CoA ⇌ 3 NADH + 3 Acetyl-CoA + 3 H2O2 + 3 H+ + strcoa | cytosol | - | - | -
rxn10213_c: stearoyl-1-acylglycerol-3-phosphate O-acyltransferase | strcoa + 1-octadecanoyl-sn-glycerol 3-phosphate + H+ ⇌ 1,2-dioctadecanoyl-sn-glycerol 3-phosphate + CoA | cytosol | 2.3.1.51 | - | -
rxn08224_c: cardiolipin hydrolase (periplasm, n-C18:0) | cardiolipin tetraoctadecanoyl + H2O ⇌ 1,2-dioctadecanoyl-sn-glycerol 3-phosphate + Phosphatidylglycerol dioctadecanoyl | cytosol | - | - | -
rxn08231_c: cardiolipin synthase (periplasmic, n-C18:0) | 2 Phosphatidylglycerol dioctadecanoyl ⇌ cardiolipin tetraoctadecanoyl + Glycerol | cytosol | - | - | -
rxn10281_c: myristoyl-UDP-glucosyltransferase (monoglucosyl) | UDP-glucose + 1,2-Diacyl-sn-glycerol ditetradecanoyl ⇌ UDP + Monoglucosyl-1,2 dimyristoylglycerol | cytosol | - | - | -
rxn10272_c: myristoyl-UDP-glucosyltransferase (diglucosyl) | UDP-glucose + Monoglucosyl-1,2 dimyristoylglycerol ⇌ UDP + Diglucosyl-1,2 dimyristoylglycerol | cytosol | - | - | -
rxn09111_c: Phosphatidylglycerol synthase (n-C16:0) | CDP-1,2-dihexadecanoylglycerol + Glycerol-3-phosphate ⇌ CMP + Phosphatidylglycerophosphate dihexadecanoyl | cytosol | 2.7.8.5 | - | -
rxn01347_c: UTP:Sedoheptulose 7-phosphate 1-phosphotransferase | UTP + Sedoheptulose7-phosphate ⇌ UDP + H+ + Sedoheptulose 1,7-bisphosphate | cytosol | 2.7.1.11 | - | -
rxn01346_c: CTP:Sedoheptulose 7-phosphate 1-phosphotransferase | CTP + Sedoheptulose7-phosphate ⇌ H+ + CDP + Sedoheptulose 1,7-bisphosphate | cytosol | 2.7.1.11 | - | -
dna_rxn: DNA replication | dATP + 0.5 dCTP + TTP + 0.5 dGTP + 4 ATP + H2O → DNA replication + 4 ADP + 4 Phosphate + PPi | cytosol | - | - | -
rxn45151_c | 2 NADH-P-OR-NOP + O2 + 2 H+ ⇌ 2 NAD(P)+ + 2 H2O | cytosol | 1.6.3.2 | - | -
rxn12854_c: 5',5'''-P-1,P-4-tetraphosphate phosphorylase | ADP + GTP + H+ ⇌ H2O + Phosphate + AppppA | cytosol | - | - | -
rxn00339_c: L-Aspartate:ammonia ligase (ADP-forming) | ATP + NH3 + L-Aspartate → L-Asparagine + ADP + Phosphate + H+ | cytosol | 6.3.1.4 | - | -
rxn30043_c: ornithine carbamoyltransferase | Carbamoylphosphate + 2,5-Diaminopentanoate → Phosphate + H+ + Citrulline | cytosol | 2.1.3.3 | - | -
rxn09446_c: fatty-acid--CoA ligase (n-C24:0), peroxisomal | ATP + CoA + tetracosanoate → Lignoceroyl-CoA + PPi + AMP + H+ | cytosol | - | - | -
teichoicacid_rxn: Teichoic acid biosynthesis | N-Acetyl-beta-D-mannosaminyl-1,4-N-acetyl-D- glucosaminyldiphosphoundecaprenol + CDPglycerol → CMP + Teichoic acid | cytosol | - | - | -
rxn35670_c: Utp-Monosaccharide-1-Phosphate Uridylyltransferase | UTP + N-Acetyl-D-glucosamine1-phosphate ⇌ PPi + UDP-N-acetyl-D-mannosamine | cytosol | 2.7.7.64 | - | -
rxn10202_c: Glycerol-3-Phosphate: Acyl-Coa Acyltransferase (16:0) | H+ + Glycerol-3-phosphate + Palmitoyl-CoA ⇌ CoA + 1-hexadecanoyl-sn-glycerol 3-phosphate | cytosol | 2.3.1.15 | - | -
rna_rxn: RNA transcription | 0.5 CTP + 0.5 UTP + 2 ATP + 0.5 GTP + H2O → RNA transcription + 2 ADP + 2 Phosphate + PPi | cytosol | - | - | -
rxn41785_c | NAD + 2 Formate + 2 Oxidized-ferredoxins ⇌ NADH + 2 CO2 + H+ + 2 Reduced-ferredoxins | cytosol | 1.17.1.11 | - | -
rxn41598_c | 40 H2O + 40 ATP + N2 + 12 Reduced-ferredoxins ⇌ 40 ADP + 40 Phosphate + 2 NH3 + 26 H+ + 3 H2 + 12 Oxidized-ferredoxins | cytosol | 1.18.6.2 | - | -

Genes: gvh:HMPREF9231_0802, mcu:HMPREF0573_11248, lrs:PX52LOC_03356, alus:STSP2_02529, tit:Thit_0052, gvh:HMPREF9231_1385, kst:KSMBR1_2007, dal:Dalk_2742, gvg:HMPREF0421_20492, gvh:HMPREF9231_0553, pfla:Pflav_073950, lagl:BEN83_03485, mcu:HMPREF0573_11206, aur:HMPREF9243_1865, aft:BBF96_05200, cth:Cthe_0605, gvg:HMPREF0421_21230, bsed:DN745_08300, cap:CLDAP_13880, mbu:Mbur_1899, gba:J421_2715, bmx:BMS_2753, pcay:FRD00_28285, gvh:HMPREF9231_0350, lagg:B0E33_10030, gvg:HMPREF0421_21174, con:TQ29_09885, azt:TSH58p_03810, abq:ABAZ39_06030, rpe:RPE_1761, pmob:HG718_01310, gak:X907_0578, gvg:HMPREF0421_21326, gvg:HMPREF0421_20414, lacy:A4V08_23345, chu:CHU_2535, bcor:BCOR_0138, gvh:HMPREF9231_0066, fma:FMG_0874, gvh:HMPREF9231_0674, gvg:HMPREF0421_20375, gvh:HMPREF9231_0993, gvg:HMPREF0421_20382, gvg:HMPREF0421_20579, noa:BKM31_32915, mro:MROS_1678